One subsystem of EMBL GEMs Pediococcus acidilactici ZPA017, a genome-scale metabolic model of Pediococcus acidilactici ZPA017: 51 reactions and 27 genes.
The model file names no subsystems; reactions are grouped by the subsystem or pathway that their identifiers have in BiGG, VMH, KEGG or MetaCyc, so a group may be only a fragment of its pathway.

1. 1,3-propanediol transporter (facilitated diffusion, periplasm)
   1,3-Propanediol [periplasm] <-> 1,3-Propanediol [cytosol]

2. 2-Acyl-sn-glycero-3-phosphatidate (n-C12:0) transporter via facilitated diffusion (periplasm)
   2-dodecanoyl-sn-glycerol 3-phosphate [periplasm] -> 2-dodecanoyl-sn-glycerol 3-phosphate [cytosol]

3. 2-Acyl-sn-glycero-3-phosphatidate (n-C14:0) transporter via facilitated diffusion (periplasm)
   2-tetradecanoyl-sn-glycerol 3-phosphate [periplasm] -> 2-tetradecanoyl-sn-glycerol 3-phosphate [cytosol]

4. 2-Acyl-sn-glycero-3-phosphatidate (n-C16:0) transporter via facilitated diffusion (periplasm)
   2-hexadecanoyl-sn-glycerol 3-phosphate [periplasm] -> 2-hexadecanoyl-sn-glycerol 3-phosphate [cytosol]

5. 2-Acyl-sn-glycero-3-phosphatidate (n-C16:1) transporter via facilitated diffusion (periplasm)
   2-hexadec-9-enoyl-sn-glycerol 3-phosphate [periplasm] -> 2-hexadec-9-enoyl-sn-glycerol 3-phosphate [cytosol]

6. 2-Acyl-sn-glycero-3-phosphatidate (n-C18:0) transporter via facilitated diffusion (periplasm)
   2-octadecanoyl-sn-glycerol 3-phosphate [periplasm] -> 2-octadecanoyl-sn-glycerol 3-phosphate [cytosol]

7. 2-Acyl-sn-glycero-3-phosphatidate (n-C18:1) transporter via facilitated diffusion (periplasm)
   2-octadec-11-enoyl-sn-glycerol 3-phosphate [periplasm] -> 2-octadec-11-enoyl-sn-glycerol 3-phosphate [cytosol]

8. 2-Acyl-sn-glycero-3-phosphoethanolamine (n-C12:0) transporter via facilitated diffusion (periplasm)
   2-Acyl-sn-glycero-3-phosphoethanolamine (n-C12:0) [periplasm] -> 2-Acyl-sn-glycero-3-phosphoethanolamine (n-C12:0) [cytosol]

9. 2-Acyl-sn-glycero-3-phosphoethanolamine (n-C14:0) transporter via facilitated diffusion (periplasm)
   2-Acyl-sn-glycero-3-phosphoethanolamine (n-C14:0) [periplasm] -> 2-Acyl-sn-glycero-3-phosphoethanolamine (n-C14:0) [cytosol]

10. 2-Acyl-sn-glycero-3-phosphoethanolamine (n-C14:1) transporter via facilitated diffusion (periplasm)
   2-Acyl-sn-glycero-3-phosphoethanolamine (n-C14:1) [periplasm] -> 2-Acyl-sn-glycero-3-phosphoethanolamine (n-C14:1) [cytosol]

11. 2-Acyl-sn-glycero-3-phosphoethanolamine (n-C16:0) transporter via facilitated diffusion (periplasm)
   2-Acyl-sn-glycero-3-phosphoethanolamine (n-C16:0) [periplasm] -> 2-Acyl-sn-glycero-3-phosphoethanolamine (n-C16:0) [cytosol]

12. 2-Acyl-sn-glycero-3-phosphoethanolamine (n-C18:0) transporter via facilitated diffusion (periplasm)
   2-Acyl-sn-glycero-3-phosphoethanolamine (n-C18:0) [periplasm] -> 2-Acyl-sn-glycero-3-phosphoethanolamine (n-C18:0) [cytosol]

13. 2-Acyl-sn-glycero-3-phosphoethanolamine (n-C18:1) transporter via facilitated diffusion (periplasm)
   2-Acyl-sn-glycero-3-phosphoethanolamine (n-C18:1) [periplasm] -> 2-Acyl-sn-glycero-3-phosphoethanolamine (n-C18:1) [cytosol]

14. 2DHGLCNkt tpp
   H+ [periplasm] + 2-Dehydro-D-gluconate [periplasm] -> H+ [cytosol] + 2-Dehydro-D-gluconate [cytosol]

15. 3,4DHBZ1t LPAREN pp RPAREN
   H+ [periplasm] + 3,4-Dihydroxybenzoate [periplasm] <-> H+ [cytosol] + 3,4-Dihydroxybenzoate [cytosol]

16. 4 hydroxyphenylacetate transport in via proton symport periplasm
   H+ [periplasm] + 4-Hydroxyphenylacetate [periplasm] -> H+ [cytosol] + 4-Hydroxyphenylacetate [cytosol]
   Genes: I6H64_RS00645 [WP_002832395_1]

17. L-aspartate transport in via proton symport (periplasm)
   L-Aspartate [periplasm] + H+ [periplasm] -> L-Aspartate [cytosol] + H+ [cytosol]
   Genes: I6H64_RS08725 [WP_036685990_1]

18. Benzyl alcohol transport in via proton symport (periplasm)
   H+ [periplasm] + Benzyl alcohol [periplasm] -> H+ [cytosol] + Benzyl alcohol [cytosol]

19. Calcium transport via ABC system (periplasm), EC 3.6.3.8
   ATP [cytosol] + H2O [cytosol] + Calcium [periplasm] -> ADP [cytosol] + Calcium [cytosol] + H+ [cytosol] + Phosphate [cytosol]
   Genes: I6H64_RS10035 [WP_024862885_1]

20. Cellobiose transport via PEPPyr PTS
   Phosphoenolpyruvate [cytosol] + Cellobiose [extracellular space] -> Pyruvate [cytosol] + 6pgg c [cytosol]
   Genes: (I6H64_RS05980 [WP_002829779_1] and celB [WP_002830555_1] and ptsP [WP_008842201_1]) or (I6H64_RS05980 [WP_002829779_1] and I6H64_RS07705 [WP_002830184_1] and I6H64_RS07710 [WP_002830186_1] and celB [WP_002830555_1] and ptsP [WP_008842201_1]) or (I6H64_RS05980 [WP_002829779_1] and I6H64_RS07710 [WP_002830186_1] and I6H64_RS09390 [WP_002832577_1] and ptsP [WP_008842201_1] and WP_070366811.1)

21. L-carnitine outward transport (H+ antiport)
   L-Carnitine [periplasm] + H+ [periplasm] <-> L-Carnitine [cytosol] + H+ [cytosol]

22. Carnitine/butyrobetaine antiporter (periplasm)
   Gamma-butyrobetaine [cytosol] + L-Carnitine [periplasm] -> L-Carnitine [cytosol] + Gamma-butyrobetaine [periplasm]

23. D-arabinose transport via proton antiport (periplasm)
   H+ [periplasm] + D Arabinose [cytosol] -> H+ [cytosol] + D Arabinose [periplasm]
   Genes: WP_004166388.1

24. Iron (II) transport via ABC system (GTP) (periplasm)
   GTP [cytosol] + H2O [cytosol] + Fe2+ [periplasm] -> Fe2+ [cytosol] + GDP [cytosol] + H+ [cytosol] + Phosphate [cytosol]
   Genes: era [WP_002830335_1]

25. Iron (III) transport via ABC system (GTP) (periplasm)
   GTP [cytosol] + H2O [cytosol] + Fe3+ [periplasm] -> Fe3+ [cytosol] + GDP [cytosol] + H+ [cytosol] + Phosphate [cytosol]
   Genes: era [WP_002830335_1]

26. D-gluconate transport via proton symport, reversible (periplasm)
   D-Gluconate [periplasm] + H+ [periplasm] <-> D-Gluconate [cytosol] + H+ [cytosol]
   Genes: WP_070366143.1

27. 4-aminobutyrate/glutamate antiport (periplasm)
   4-Aminobutanoate [cytosol] + L-Glutamate [periplasm] <-> L-Glutamate [cytosol] + 4-Aminobutanoate [periplasm]
   Genes: WP_070366453.1

28. L-glutamate transport via proton symport, reversible (periplasm)
   L-Glutamate [periplasm] + H+ [periplasm] <-> L-Glutamate [cytosol] + H+ [cytosol]
   Genes: I6H64_RS08725 [WP_036685990_1]

29. Guanine transport in via proton symport (periplasm)
   Guanine [periplasm] + H+ [periplasm] -> Guanine [cytosol] + H+ [cytosol]
   Genes: I6H64_RS08020 [WP_002830917_1]

30. Guanine transport via diffusion (periplasm)
   Guanine [periplasm] <-> Guanine [cytosol]

31. H2O transport via diffusion (periplasm)
   H2O [periplasm] <-> H2O [cytosol]
   Genes: I6H64_RS07455 [WP_002830992_1] (can also be spontaneous)

32. Hypoxanthine transport in via proton symport (periplasm)
   H+ [periplasm] + Hypoxanthine [periplasm] -> H+ [cytosol] + Hypoxanthine [cytosol]
   Genes: I6H64_RS08020 [WP_002830917_1]

33. L-alanyl-L-glutamate transport in via proton symport (periplasm)
   L-alanine-L-glutamate [periplasm] + H+ [periplasm] -> L-alanine-L-glutamate [cytosol] + H+ [cytosol]
   Genes: I6H64_RS00610 [WP_002832402_1]

34. Lactose transport via proton symport (periplasm)
   H+ [periplasm] + Lactose [periplasm] <-> H+ [cytosol] + Lactose [cytosol]
   Genes: I6H64_RS08005 [WP_024862690_1]

35. L-lysine transport in via proton symport (periplasm)
   H+ [periplasm] + L-Lysine [periplasm] -> H+ [cytosol] + L-Lysine [cytosol]
   Genes: I6H64_RS01065 [WP_002832292_1]

36. Melibiose transport in via symport (periplasm)
   H+ [periplasm] + Melibiose [periplasm] -> H+ [cytosol] + Melibiose [cytosol]
   Genes: I6H64_RS09275 [WP_008841519_1] or WP_070366046.1

37. Phosphatidate transport via ABC system (n-C12:0, periplasm)
   ATP [cytosol] + H2O [cytosol] + 1,2-didodecanoyl-sn-glycerol 3-phosphate [cytosol] -> ADP [cytosol] + H+ [cytosol] + Phosphate [cytosol] + 1,2-didodecanoyl-sn-glycerol 3-phosphate [periplasm]
   Genes: WP_005917739.1 or WP_070366201.1 or WP_070366796.1

38. Phosphatidate transport via ABC system (n-C14:0, periplasm)
   ATP [cytosol] + H2O [cytosol] + 1,2-ditetradecanoyl-sn-glycerol 3-phosphate [cytosol] -> ADP [cytosol] + H+ [cytosol] + Phosphate [cytosol] + 1,2-ditetradecanoyl-sn-glycerol 3-phosphate [periplasm]
   Genes: WP_005917739.1 or WP_070366201.1 or WP_070366796.1

39. Phosphatidate transport via ABC system (n-C16:0, periplasm)
   ATP [cytosol] + H2O [cytosol] + 1,2-dihexadecanoyl-sn-glycerol 3-phosphate [cytosol] -> ADP [cytosol] + H+ [cytosol] + Phosphate [cytosol] + 1,2-dihexadecanoyl-sn-glycerol 3-phosphate [periplasm]
   Genes: WP_005917739.1 or WP_070366201.1 or WP_070366796.1

40. Phosphatidate transport via ABC system (n-C16:1, periplasm)
   ATP [cytosol] + H2O [cytosol] + 1,2-dihexadec-9-enoyl-sn-glycerol 3-phosphate [cytosol] -> ADP [cytosol] + H+ [cytosol] + Phosphate [cytosol] + 1,2-dihexadec-9-enoyl-sn-glycerol 3-phosphate [periplasm]
   Genes: WP_005917739.1 or WP_070366201.1 or WP_070366796.1

41. Phosphatidate transport via ABC system (n-C18:0, periplasm)
   ATP [cytosol] + H2O [cytosol] + 1,2-dioctadecanoyl-sn-glycerol 3-phosphate [cytosol] -> ADP [cytosol] + H+ [cytosol] + Phosphate [cytosol] + 1,2-dioctadecanoyl-sn-glycerol 3-phosphate [periplasm]
   Genes: WP_005917739.1 or WP_070366201.1 or WP_070366796.1

42. Phosphatidate transport via ABC system (n-C18:1, periplasm)
   ATP [cytosol] + H2O [cytosol] + 1,2-dioctadec-11-enoyl-sn-glycerol 3-phosphate [cytosol] -> ADP [cytosol] + H+ [cytosol] + Phosphate [cytosol] + 1,2-dioctadec-11-enoyl-sn-glycerol 3-phosphate [periplasm]
   Genes: WP_005917739.1 or WP_070366201.1 or WP_070366796.1

43. Phosphatidylethanolamine transport via ABC system (n-C12:0, periplasm)
   ATP [cytosol] + H2O [cytosol] + Phosphatidylethanolamine (didodecanoyl, n-C12:0) [cytosol] -> ADP [cytosol] + H+ [cytosol] + Phosphate [cytosol] + Phosphatidylethanolamine (didodecanoyl, n-C12:0) [periplasm]
   Genes: WP_005917739.1 or WP_070366201.1 or WP_070366796.1

44. Phosphatidylethanolamine transport via ABC system (n-C14:0, periplasm)
   ATP [cytosol] + H2O [cytosol] + Phosphatidylethanolamine (ditetradecanoyl, n-C14:0) [cytosol] -> ADP [cytosol] + H+ [cytosol] + Phosphate [cytosol] + Phosphatidylethanolamine (ditetradecanoyl, n-C14:0) [periplasm]
   Genes: WP_005917739.1 or WP_070366201.1 or WP_070366796.1

45. Phosphatidylethanolamine transport via ABC system (n-C14:1, periplasm)
   ATP [cytosol] + H2O [cytosol] + Phosphatidylethanolamine (ditetradec-7-enoyl, n-C14:1) [cytosol] -> ADP [cytosol] + H+ [cytosol] + Phosphate [cytosol] + Phosphatidylethanolamine (ditetradec-7-enoyl, n-C14:1) [periplasm]
   Genes: WP_005917739.1 or WP_070366201.1 or WP_070366796.1

46. Phosphatidylethanolamine transport via ABC system (n-C16:0, periplasm)
   ATP [cytosol] + H2O [cytosol] + Phosphatidylethanolamine (dihexadecanoyl, n-C16:0) [cytosol] -> ADP [cytosol] + H+ [cytosol] + Phosphate [cytosol] + Phosphatidylethanolamine (dihexadecanoyl, n-C16:0) [periplasm]
   Genes: WP_005917739.1 or WP_070366201.1 or WP_070366796.1

47. Phosphatidylethanolamine transport via ABC system (n-C18:0, periplasm)
   ATP [cytosol] + H2O [cytosol] + Phosphatidylethanolamine (dioctadecanoyl, n-C18:0) [cytosol] -> ADP [cytosol] + H+ [cytosol] + Phosphate [cytosol] + Phosphatidylethanolamine (dioctadecanoyl, n-C18:0) [periplasm]
   Genes: WP_005917739.1 or WP_070366201.1 or WP_070366796.1

48. Phosphatidylethanolamine transport via ABC system (n-C18:1, periplasm)
   ATP [cytosol] + H2O [cytosol] + Phosphatidylethanolamine (dioctadec-11-enoyl, n-C18:1) [cytosol] -> ADP [cytosol] + H+ [cytosol] + Phosphate [cytosol] + Phosphatidylethanolamine (dioctadec-11-enoyl, n-C18:1) [periplasm]
   Genes: WP_005917739.1 or WP_070366201.1 or WP_070366796.1

49. Putrescine transport via ABC system (periplasm), EC 3.6.3.31
   ATP [cytosol] + H2O [cytosol] + Putrescine [periplasm] -> ADP [cytosol] + H+ [cytosol] + Phosphate [cytosol] + Putrescine [cytosol]
   Genes: WP_080634441.1

50. D-ribose transport via ABC system (periplasm), EC 3.6.3.17
   ATP [cytosol] + H2O [cytosol] + D-Ribose [periplasm] -> ADP [cytosol] + H+ [cytosol] + Phosphate [cytosol] + D-Ribose [cytosol]
   Genes: WP_070366168.1

51. D-xylose transport in via proton symport (periplasm)
   H+ [periplasm] + D-Xylose [periplasm] -> H+ [cytosol] + D-Xylose [cytosol]
   Genes: I6H64_RS08150 [WP_036685438_1]

Genes: I6H64_RS00645, I6H64_RS08725, I6H64_RS10035, I6H64_RS05980, celB, ptsP, I6H64_RS07705, I6H64_RS07710, I6H64_RS09390, WP_070366811.1, WP_004166388.1, era, WP_070366143.1, WP_070366453.1, I6H64_RS08020, I6H64_RS07455, I6H64_RS00610, I6H64_RS08005, I6H64_RS01065, I6H64_RS09275, WP_070366046.1, WP_005917739.1, WP_070366201.1, WP_070366796.1, WP_080634441.1, WP_070366168.1, I6H64_RS08150

Subsystem: Transport, Inner Membrane